One subsystem of EMBL GEMs Rubrobacter aplysinae RV113, a genome-scale metabolic model of Rubrobacter aplysinae RV113: 6 reactions and 3 genes.
The model file names no subsystems; reactions are grouped by the subsystem or pathway that their identifiers have in BiGG, VMH, KEGG or MetaCyc, so a group may be only a fragment of its pathway.

1. 4-hydroxybenzoate--coenzyme A ligase, EC 6.2.1.27
   4-Hydroxybenzoate + ATP + CoA -> AMP + Diphosphate + 4 hydroxybenoyl CoA  (cytosol)
   Genes: WP_084709438.1

2. Succinyl:4-hydroxybenzoate CoA transferase
   4-Hydroxybenzoate + Succinyl-CoA <-> Succinate + 4 hydroxybenoyl CoA  (cytosol)
   Genes: WP_047864220.1

3. Succinyl:benzoate CoA transferase
   4 H+ + Succinyl-CoA + Benzoate <-> Succinate + Benzoyl-CoA  (cytosol)
   Genes: WP_047864220.1

4. Benzyl alcohol dehydrogenase, EC 1.1.1.90
   NAD+ + Benzyl alcohol <-> H+ + NADH + Benzaldehyde  (cytosol)
   Genes: WP_047865310.1

5. Benzaldehyde dehydrogenase, EC 1.2.1.29
   H2O + NAD+ + Benzaldehyde -> 2 H+ + NADH + Benzoate  (cytosol)

6. Benzoate CoA ligase, EC 6.2.1.25
   ATP + CoA + 4 H+ + Benzoate -> AMP + Diphosphate + Benzoyl-CoA  (cytosol)
   Genes: WP_084709438.1

Genes: WP_084709438.1, WP_047865310.1, WP_047864220.1

Subsystem: Aromatic Compound degradation